CA (cumbof/muODE): cob(II)yrinate a,c-diamide biosynthesis I (early cobalt insertion)
Organism: an organism or community that the file does not name
3 reactions and 2 genes.

reaction | equation | compartment | EC | gene rule | PMID
rxn04047_c0: precorrin-3B C17-methyltransferase | S-Adenosyl-L-methionine + Cobalt-precorrin 3 <=> S-Adenosyl-homocysteine + Cobalt-precorrin 4 | cytosol | 2.1.1.272 | - | -
rxn07587_c0: S-adenosyl-L-methionine:cobalt-precorrin-5B (C1)-methyltransferase | S-Adenosyl-L-methionine + Cobalt-precorrin 5B <=> S-Adenosyl-homocysteine + Cobalt-precorrin 6 | cytosol | 2.1.1.195 | AAVN02000001_1_39 | -
rxn06979_c0: cobyrinate:L-glutamine amido-ligase (ADP-forming) | 2 H2O + 2 ATP + 2 L-Glutamine + Cobyrinate => 2 Phosphate + 2 H+ + 2 ADP + 2 L-Glutamate + Cob(II)yrinate diamide | cytosol | 6.3.5.11 | AAVN02000001_1_34 | -